One subsystem of AGORA2 Escherichia coli KD2, a genome-scale metabolic model of Escherichia coli KD2, version 2.01: 13 reactions and 25 genes.

1. Alanine Racemase, EC 5.1.1.1
   L-alanine <-> D-alanine  (cytosol)
   Genes: 752784.3.1913.peg or 752784.3.3022.peg
   Rhea 20252; KEGG R00401; MetaNetX MNXR95693

2. D-alanine--D-alanine ligase (EC 6.3.2.4)
   2 D-alanine + ATP -> ADP + D-Alanyl-D-alanine + H+ + phosphate  (cytosol)
   MetaNetX MNXR614

3. D-Amino acid dehydrogenase, EC 1.4.99.1
   D-alanine + FAD + H2O -> FADH2 + Ammonium + Pyruvate  (cytosol)
   Genes: WP_001266908.1 or ECKD2_RS13860
   MetaNetX MNXR82105

4. N-Acetyl-L-Aspartate Amidohydrolase, EC 3.5.1.15
   N-acetyl-L-aspartate(2-) + H2O -> Acetate + L-aspartate  (cytosol)
   Genes: ECKD2_RS22030
   MetaNetX MNXR101806

5. Argininosuccinate Synthase, EC 6.3.4.5
   L-aspartate + ATP + L-citrulline -> AMP + N(omega)-(L-Arginino)succinate + H+ + Diphosphate  (cytosol)
   Genes: 752784.3.3164_23.peg
   Rhea 10935; KEGG R01954; MetaNetX MNXR95949

6. Argininosuccinate Lyase, EC 4.3.2.1
   N(omega)-(L-Arginino)succinate <-> L-arginine + Fumarate  (cytosol)
   Genes: 752784.3.1871_25.peg or 752784.3.20_26.peg or 752784.3.4640_26.peg
   Rhea 24023; KEGG R01086; MetaNetX MNXR95948

7. Asparagine Synthase (Glutamine-Hydrolysing), EC 6.3.5.4
   L-aspartate + ATP + L-glutamine + H2O -> AMP + L-asparagine + L-glutamate + H+ + Diphosphate  (cytosol)
   Genes: 752784.3.887_11.peg
   Rhea 12231; KEGG R00578; MetaNetX MNXR96059

8. L Aspartate ammonia ligase ADP forming
   L-aspartate + ATP + Ammonium <-> ADP + L-asparagine + H+ + phosphate  (cytosol)
   Genes: ECKD2_RS06660
   MetaNetX MNXR93660

9. L-Asparagine Amidohydrolase / Cyanoamino Acid Metabolism / Nitrogen Metabolism Ec:3.5.1.1 Ec:3.5.1.38
   L-asparagine + H2O -> L-aspartate + Ammonium  (cytosol)
   Genes: 752784.3.14_15.peg or 752784.3.267_16.peg or 752784.3.3407_15.peg
   MetaNetX MNXR81754

10. asparagine synthetase, EC 6.3.1.1
   L-aspartate + ATP + Ammonium -> AMP + L-asparagine + H+ + Diphosphate  (cytosol)
   Genes: 752784.3.1379.peg
   MetaNetX MNXR81756

11. L-aspartase, EC 4.3.1.1
   L-aspartate -> Fumarate + Ammonium  (cytosol)
   Genes: WP_000069437.1 or ECKD2_RS17765 or ECKD2_RS08720 or WP_000086506.1
   Rhea 16604; KEGG R00490; MetaNetX MNXR96099

12. Aspartate Transaminase, EC 2.6.1.1
   2-Oxoglutarate + L-aspartate <-> L-glutamate + Oxaloacetate  (cytosol)
   Genes: 752784.3.1670.peg or 752784.3.2737.peg or 752784.3.3728.peg or 752784.3.935.peg
   Rhea 21827; KEGG R00355; MetaNetX MNXR96079

13. threo-3-hydroxy-L-aspartate ammonia-lyase
   threo-3-Hydroxy-L-aspartate <-> Ammonium + Oxaloacetate  (cytosol)
   Genes: ECKD2_RS16265 or WP_000695027.1

Genes: 752784.3.1913.peg, 752784.3.3022.peg, 752784.3.1871_25.peg, 752784.3.20_26.peg, 752784.3.4640_26.peg, 752784.3.3164_23.peg, 752784.3.887_11.peg, 752784.3.1379.peg, ECKD2_RS06660, WP_000069437.1, ECKD2_RS17765, ECKD2_RS08720, WP_000086506.1, 752784.3.1670.peg, 752784.3.2737.peg, 752784.3.3728.peg, 752784.3.935.peg, WP_001266908.1, ECKD2_RS13860, ECKD2_RS22030, ECKD2_RS16265, WP_000695027.1, 752784.3.14_15.peg, 752784.3.267_16.peg, 752784.3.3407_15.peg

Subsystem: Alanine and aspartate metabolism